One subsystem of 29388.0 (lanl/friendlyNets), a genome-scale metabolic model of Staphylococcus capitis: 3 reactions.
The model file names no subsystems; reactions are grouped by the subsystem or pathway that their identifiers have in BiGG, VMH, KEGG or MetaCyc, so a group may be only a fragment of its pathway.

- NADPH + O2 + H+ + 3-Octaprenyl-4-hydroxybenzoate -> 3,4-dihydroxy-5-all-trans-octaprenylbenzoate + H2O + NADP in the cytosol. RXN-9277 (EC 1.14.13.-), no gene assigned.
- S-Adenosyl-L-methionine + 3,4-dihydroxy-5-all-trans-octaprenylbenzoate -> S-Adenosyl-homocysteine + H+ + 3-(3,7,11,15,19,23-octamethyltetracosa-2,6,10,14,18,22-hexaenyl) -4-hydroxy-5-methoxy-benzoic acid in the cytosol. 3-octaprenyl-4,5-dihydroxybenzoate methyltransferase (EC 2.1.1.114), no gene assigned.
- 3-(3,7,11,15,19,23-octamethyltetracosa-2,6,10,14,18,22-hexaenyl) -4-hydroxy-5-methoxy-benzoic acid + H+ -> CO2 + 2-Octaprenyl-6-methoxyphenol in the cytosol. RXN-9283 (EC 4.1.1.-), no gene assigned.

Subsystem: ubiquinol-8 biosynthesis (eukaryotic)